Inositol catabolism in Nocardia farcinica IFM 10152
Subsystem of Nocardia farcinica IFM 10152 SEED model (ModelSEED/ProjectNotebooks), a genome-scale metabolic model of Nocardia farcinica IFM 10152. It holds 3 reactions and 3 genes.

- H2O + Inositol 3-phosphate → Phosphate + H+ + L-Inositol in the cytosol. 1D-myo-Inositol 3-phosphate phosphahydrolase (EC 3.1.3.25), encoded by (peg.1603) or (peg.3659).
- NAD + CoA + 3-Oxopropanoate ⇌ NADH + CO2 + Acetyl-CoA in the cytosol. 3-Oxopropanoate:NAD+ oxidoreductase (decarboxylating, (EC 1.2.1.18), encoded by peg.1071.
- H2O + Inositol 4-phosphate → Phosphate + H+ + L-Inositol in the cytosol. myo-Inositol 4-phosphate phosphahydrolase (EC 3.1.3.25), encoded by (peg.1603) or (peg.3659).

Genes: peg.1603, peg.3659, peg.1071